Tropane, piperidine and pyridine alkaloid biosynthesis in Rhodopseudomonas palustris (strain BisB18)
Subsystem of Path2Models BMID000000140581, a genome-scale metabolic model of Rhodopseudomonas palustris (strain BisB18). It holds 3 reactions and 5 genes.
The model assigns no subsystems; reactions are grouped by the KEGG pathway of their KEGG reaction, so a group may be only a fragment of its pathway. Arrows are two-way because the pipeline did not curate directions.

1. L-Phenylalanine:2-oxoglutarate aminotransferase, EC 2.6.1.1, 2.6.1.24, 2.6.1.42, 2.6.1.5, 2.6.1.57, 2.6.1.58, 2.6.1.60, 2.6.1.7, 2.6.1.9
   2-oxoglutarate + L-phenylalanine <=> keto-phenylpyruvate + L-glutamate  (intracellular)
   Genes: RPC_4283 or RPC_4122 or MetaCyc_GH3E_4178_MONOMER
   KEGG R00694

2. L-phenylalanine:pyruvate aminotransferase, EC 2.6.1.58
   pyruvate + L-phenylalanine <=> keto-phenylpyruvate + L-alanine zwitterion  (intracellular)
   Genes: RPC_4122 or RPC_4283
   KEGG R00692

3. putrescine:putrescine 4-aminobutyltransferase (ammonia-forming), EC 2.5.1.44
   NH4(+) + sym-homospermidinium(3+) <=> 2 putrescine  (intracellular)
   Genes: RPC_4834 or MetaCyc_GH3E_4905_MONOMER
   KEGG R00018